One subsystem of EMBL GEMs Brevibacterium ravenspurgense 5401308 CCUG 53855, a genome-scale metabolic model of Brevibacterium ravenspurgense 5401308 CCUG 53855: 4 reactions and 1 gene.
The model file names no subsystems; reactions are grouped by the subsystem or pathway that their identifiers have in BiGG, VMH, KEGG or MetaCyc, so a group may be only a fragment of its pathway.

1. DCPDPS
   Farnesyl diphosphate + 7 Isopentenyl diphosphate => 7 Diphosphate + (E,E,E,E,E,E,E,Z,Z) Decaprenyl diphosphate  (cytosol)

2. UDPDPS2
   Isopentenyl diphosphate + (E,E,E,E,E,E,E,Z,Z) Decaprenyl diphosphate => Diphosphate + Undecaprenyl diphosphate  (cytosol)
   Genes: WP_019175214.1

3. Decaprenyl synthase, EC 2.5.1.91
   Farnesyl diphosphate + 7 Isopentenyl diphosphate => 7 Diphosphate + All trans Decaprenyl diphosphate  (cytosol)

4. Undecaprenyl-diphosphate synthase
   Isopentenyl diphosphate + All trans Decaprenyl diphosphate => Diphosphate + Undecaprenyl diphosphate  (cytosol)
   Genes: WP_019175214.1

Subsystem: Polyprenyl Metabolism